Nitrogen metabolism in Legionella wadsworthii
Subsystem of 28088.5 (emmamglass/ProbioticsAndWomensHealth), a genome-scale metabolic model of Legionella wadsworthii. It holds 6 reactions and 11 genes.
The model file names no subsystems; reactions are grouped by the subsystem or pathway that their identifiers have in BiGG, VMH, KEGG or MetaCyc, so a group may be only a fragment of its pathway.
The model names genes by KEGG entries, such as dar:Daro_3329. These are probably homologs, not this organism's own genes.

1. Nitrile aminohydrolase, EC 3.5.5.1, 3.5.5.2, 3.5.5.5
   R-CN + 2 H2O <-> NH3 + Carboxylic acid  (cytosol)
   Genes: dar:Daro_3329

2. ethylnitronate:oxygen 2-oxidoreductase (nitrite-forming), EC 1.13.12.16
   Ethylnitronate + O2 + H+ + FMNH2 <-> Nitrite + H2O + FMN + Acetaldehyde  (cytosol)
   Genes: lcj:NCTC11976_01579 or llg:44548918_01433

3. ammonium-hydroxide:NADP+ oxidoreductase, EC 1.7.1.4
   3 NADH + 4 H+ + Nitrite -> NH4OH + H2O + 3 NAD  (cytosol)
   Genes: aprs:BI364_15200 or hmd:CTT34_04330

4. ammonia:ferricytochrome-c oxidoreductase, EC 1.7.2.2
   2 H2O + NH3 + 6 Cytochrome c3+ <-> 7 H+ + Nitrite + 6 Cytochrome c2+  (cytosol)
   Genes: prag:EKN56_20175 or senc:SEET0819_05220

5. ATP:carbamate phosphotransferase, EC 2.7.2.2
   Carbamate + ATP <-> ADP + Carbamoylphosphate  (cytosol)
   Genes: lcj:NCTC11976_00184 or haxi:HAALTHF_04080n or lcj:NCTC11976_03041

6. reduced ferredoxin:dinitrogen oxidoreductase (ATP-hydrolysing), EC 1.18.6.1
   N2 + 16 H2O + 16 ATP + 8 Reducedferredoxin <-> 16 ADP + 16 Phosphate + 2 NH3 + 6 H+ + 8 Oxidizedferredoxin + H2  (cytosol)
   Genes: cbol:CGC65_01890